Fatty acid synthesis in Holdemania filiformis
Subsystem of Holdemania_filiformis_VPI_J1_31B_1_DSM_12042 (opencobra/cobratoolbox), a genome-scale metabolic model of Holdemania filiformis. It holds 37 reactions and 7 genes.

reaction | equation | compartment | EC | gene rule | PMID
3-oxoacyl-[acyl-carrier-protein] reductase (n-C10:0) | 3-Oxodecanoyl-[acyl-carrier protein] + H+ + NADPH ⇌ (R)-3-Hydroxydecanoyl-[acyl-carrier protein] + NADP+ | cytosol | 1.1.1.100, 2.3.1.-, 2.3.1.85 | 545696.5.peg.1430 or 545696.5.peg.1609 or 545696.5.peg.2606 or 545696.5.peg.3175 or 545696.5.peg.665 | -
10-methyl-3-oxo-undecanoyl-ACPNADP+ oxidoreductase | 10-methyl-3-oxo-undecanoyl-ACP + H+ + NADPH ⇌ 10-methyl-3-hydroxy-undecanoyl-ACP + NADP+ | cytosol | - | 545696.5.peg.1430 or 545696.5.peg.1609 or 545696.5.peg.2606 or 545696.5.peg.3175 or 545696.5.peg.665 | -
10-methyl-3-oxo-dodecanoyl-ACPNADP+ oxidoreductase | 10-methyl-3-oxo-dodecanoyl-ACP + H+ + NADPH ⇌ 10-methyl-3-hydroxy-dodecanoyl-ACP + NADP+ | cytosol | - | 545696.5.peg.1430 or 545696.5.peg.1609 or 545696.5.peg.2606 or 545696.5.peg.3175 or 545696.5.peg.665 | -
11-methyl-3-oxo-dodecanoyl-ACPNADP+ oxidoreductase | 11-methyl-3-oxo-dodecanoyl-ACP + H+ + NADPH ⇌ 11-methyl-3-hydroxy-dodecanoyl-ACP + NADP+ | cytosol | - | 545696.5.peg.1430 or 545696.5.peg.1609 or 545696.5.peg.2606 or 545696.5.peg.3175 or 545696.5.peg.665 | -
3-oxoacyl-[acyl-carrier-protein] reductase (n-C12:0) | 3-Oxododecanoyl-[acyl-carrier protein] + H+ + NADPH ⇌ (R)-3-Hydroxydodecanoyl-[acyl-carrier protein] + NADP+ | cytosol | 1.1.1.100, 2.3.1.-, 2.3.1.85 | 545696.5.peg.1430 or 545696.5.peg.1609 or 545696.5.peg.2606 or 545696.5.peg.3175 or 545696.5.peg.665 | -
12-methyl-3-oxo-tridecanoyl-ACPNADP+ oxidoreductase | 12-methyl-3-oxo-tridecanoyl-ACP + H+ + NADPH ⇌ 12-methyl-3-hydroxy-tridecanoyl-ACP + NADP+ | cytosol | - | 545696.5.peg.1430 or 545696.5.peg.1609 or 545696.5.peg.2606 or 545696.5.peg.3175 or 545696.5.peg.665 | -
12-methyl-3-oxo-tetra-decanoyl-ACPNADP+ oxidoreductase | 12-methyl-3-oxo-tetra-decanoyl-ACP + H+ + NADPH ⇌ 12-methyl-3-hydroxy-tetra-decanoyl-ACP + NADP+ | cytosol | - | 545696.5.peg.1430 or 545696.5.peg.1609 or 545696.5.peg.2606 or 545696.5.peg.3175 or 545696.5.peg.665 | -
13-methyl-3-oxo-tetra-decanoyl-ACPNADP+ oxidoreductase | 13-methyl-3-oxo-tetra-decanoyl-ACP + H+ + NADPH ⇌ 13-methyl-3-hydroxy-tetra-decanoyl-ACP + NADP+ | cytosol | - | 545696.5.peg.1430 or 545696.5.peg.1609 or 545696.5.peg.2606 or 545696.5.peg.3175 or 545696.5.peg.665 | -
3-oxoacyl-[acyl-carrier-protein] reductase (n-C14:0) | 3-Oxotetradecanoyl-[acyl-carrier protein] + H+ + NADPH ⇌ (R)-3-Hydroxytetradecanoyl-[acyl-carrier protein] + NADP+ | cytosol | 1.1.1.100, 2.3.1.-, 2.3.1.85 | 545696.5.peg.1430 or 545696.5.peg.1609 or 545696.5.peg.2606 or 545696.5.peg.3175 or 545696.5.peg.665 | -
14-methyl-3-oxo-pentadecanoyl-ACPNADP+ oxidoreductase | 14-methyl-3-oxo-pentadecanoyl-ACP + H+ + NADPH ⇌ 14-methyl-3-hydroxy-pentadecanoyl-ACP + NADP+ | cytosol | - | 545696.5.peg.1430 or 545696.5.peg.1609 or 545696.5.peg.2606 or 545696.5.peg.3175 or 545696.5.peg.665 | -
14-methyl-3-oxo-hexa-decanoyl-ACPNADP+ oxidoreductase | 14-methyl-3-oxo-hexa-decanoyl-ACP + H+ + NADPH ⇌ 14-methyl-3-hydroxy-hexa-decanoyl-ACP + NADP+ | cytosol | - | 545696.5.peg.1430 or 545696.5.peg.1609 or 545696.5.peg.2606 or 545696.5.peg.3175 or 545696.5.peg.665 | -
15-methyl-3-oxo-hexa-decanoyl-ACPNADP+ oxidoreductase | 15-methyl-3-oxo-hexa-decanoyl-ACP + H+ + NADPH ⇌ 15-methyl-3-hydroxy-hexa-decanoyl-ACP + NADP+ | cytosol | - | 545696.5.peg.1430 or 545696.5.peg.1609 or 545696.5.peg.2606 or 545696.5.peg.3175 or 545696.5.peg.665 | -
3-oxoacyl-[acyl-carrier-protein] reductase (n-C16:0) | 3-Oxohexadecanoyl-[acyl-carrier protein] + H+ + NADPH ⇌ R-3-hydroxypalmitoyl-[acyl-carrier protein] + NADP+ | cytosol | 1.1.1.100, 2.3.1.-, 2.3.1.85 | 545696.5.peg.1430 or 545696.5.peg.1609 or 545696.5.peg.2606 or 545696.5.peg.3175 or 545696.5.peg.665 | -
3-oxoacyl-[acyl-carrier-protein] reductase (n-C18:0) | 3-Oxooctadecanoyl-[acyl-carrier protein] + H+ + NADPH ⇌ (R)-3-Hydroxyoctadecanoyl-[acyl-carrier protein] + NADP+ | cytosol | 1.1.1.100 | 545696.5.peg.1430 or 545696.5.peg.1609 or 545696.5.peg.2606 or 545696.5.peg.3175 or 545696.5.peg.665 | -
3-oxoacyl-[acyl-carrier-protein] reductase (n-C4:0) | Acetoacetyl-ACP + H+ + NADPH ⇌ (3R)-3-Hydroxyacyl-[acyl-carrier protein] + NADP+ | cytosol | 1.1.1.100 | 545696.5.peg.1430 or 545696.5.peg.1609 or 545696.5.peg.2606 or 545696.5.peg.3175 or 545696.5.peg.665 | -
4-methyl-3-oxo-pentanoyl-ACPNADP+ oxidoreductase | 4-methyl-3-oxo-pentanoyl-ACP + H+ + NADPH ⇌ 4-methyl-3-hydroxy-pentanoyl-ACP + NADP+ | cytosol | - | 545696.5.peg.1430 or 545696.5.peg.1609 or 545696.5.peg.2606 or 545696.5.peg.3175 or 545696.5.peg.665 | -
4-methyl-3-oxo-hexanoyl-ACPNADP+ oxidoreductase | 4-methyl-3-oxo-hexanoyl-ACP + H+ + NADPH ⇌ 4-methyl-3-hydroxy-hexanoyl-ACP + NADP+ | cytosol | - | 545696.5.peg.1430 or 545696.5.peg.1609 or 545696.5.peg.2606 or 545696.5.peg.3175 or 545696.5.peg.665 | -
5-methyl-3-oxo-hexanoyl-ACPNADP+ oxidoreductase | 5-methyl-3-oxo-hexanoyl-ACP + H+ + NADPH ⇌ 5-methyl-3-hydroxy-hexanoyl-ACP + NADP+ | cytosol | - | 545696.5.peg.1430 or 545696.5.peg.1609 or 545696.5.peg.2606 or 545696.5.peg.3175 or 545696.5.peg.665 | -
3-oxoacyl-[acyl-carrier-protein] reductase (n-C6:0) | 3-Oxohexanoyl-[acyl-carrier protein] + H+ + NADPH ⇌ (R)-3-Hydroxyhexanoyl-[acyl-carrier protein] + NADP+ | cytosol | 1.1.1.100, 2.3.1.-, 2.3.1.85 | 545696.5.peg.1430 or 545696.5.peg.1609 or 545696.5.peg.2606 or 545696.5.peg.3175 or 545696.5.peg.665 | -
6-methyl-3-oxo-heptanoyl-ACPNADP+ oxidoreductase | 6-methyl-3-oxo-heptanoyl-ACP + H+ + NADPH ⇌ 6-methyl-3-hydroxy-heptanoyl-ACP + NADP+ | cytosol | - | 545696.5.peg.1430 or 545696.5.peg.1609 or 545696.5.peg.2606 or 545696.5.peg.3175 or 545696.5.peg.665 | -
6-methyl-3-oxo-octanoyl-ACPNADP+ oxidoreductase | 6-methyl-3-oxo-octanoyl-ACP + H+ + NADPH ⇌ 6-methyl-3-hydroxy-octanoyl-ACP + NADP+ | cytosol | - | 545696.5.peg.1430 or 545696.5.peg.1609 or 545696.5.peg.2606 or 545696.5.peg.3175 or 545696.5.peg.665 | -
7-methyl-3-oxo-octanoyl-ACPNADP+ oxidoreductase | 7-methyl-3-oxo-octanoyl-ACP + H+ + NADPH ⇌ 7-methyl-3-hydroxy-octanoyl-ACP + NADP+ | cytosol | - | 545696.5.peg.1430 or 545696.5.peg.1609 or 545696.5.peg.2606 or 545696.5.peg.3175 or 545696.5.peg.665 | -
3-oxoacyl-[acyl-carrier-protein] reductase (n-C8:0) | 3-Oxooctanoyl-[acyl-carrier protein] + H+ + NADPH ⇌ (R)-3-Hydroxyoctanoyl-[acyl-carrier protein] + NADP+ | cytosol | 1.1.1.100, 2.3.1.-, 2.3.1.85 | 545696.5.peg.1430 or 545696.5.peg.1609 or 545696.5.peg.2606 or 545696.5.peg.3175 or 545696.5.peg.665 | -
8-methyl-3-oxo-decanoyl-ACPNADP+ oxidoreductase | 8-methyl-3-oxo-decanoyl-ACP + H+ + NADPH ⇌ 8-methyl-3-hydroxy-decanoyl-ACP + NADP+ | cytosol | - | 545696.5.peg.1430 or 545696.5.peg.1609 or 545696.5.peg.2606 or 545696.5.peg.3175 or 545696.5.peg.665 | -
8-methyl-3-oxo-nonanoyl-ACPNADP+ oxidoreductase | 8-methyl-3-oxo-nonanoyl-ACP + H+ + NADPH ⇌ 8-methyl-3-hydroxy-nonanoyl-ACP + NADP+ | cytosol | - | 545696.5.peg.1430 or 545696.5.peg.1609 or 545696.5.peg.2606 or 545696.5.peg.3175 or 545696.5.peg.665 | -
9-methyl-3-oxo-decanoyl-ACPNADP+ oxidoreductase | 9-methyl-3-oxo-decanoyl-ACP + H+ + NADPH ⇌ 9-methyl-3-hydroxy-decanoyl-ACP + NADP+ | cytosol | - | 545696.5.peg.1430 or 545696.5.peg.1609 or 545696.5.peg.2606 or 545696.5.peg.3175 or 545696.5.peg.665 | -
fatty-acid--CoA ligase (tetradecanoate) | ATP + CoA + tetradecanoate (n-C14:0) ⇌ AMP + Diphosphate + Tetradecanoyl-CoA (n-C14:0CoA) | cytosol | - | 545696.5.peg.1777 or 545696.5.peg.1780 | -
fatty-acid--CoA ligase (hexadecanoate) | ATP + CoA + Hexadecanoate (n-C16:0) ⇌ AMP + Palmitoyl-CoA (n-C16:0CoA) + Diphosphate | cytosol | 6.2.1.3 | 545696.5.peg.1777 or 545696.5.peg.1780 | -
Fatty-Acid- Coenzyme A Ligase (Hexadecenoate) | ATP + CoA + Hexadecenoate (n-C16:1) ⇌ AMP + Hexadecenoyl-CoA (n-C16:1CoA) + Diphosphate | cytosol | - | 545696.5.peg.1777 or 545696.5.peg.1780 | -
fatty-acid--CoA ligase (octadecanoate) | ATP + CoA + octadecanoate (n-C18:0) ⇌ AMP + Diphosphate + Stearoyl-CoA (n-C18:0CoA) | cytosol | 6.2.1.3 | 545696.5.peg.1777 or 545696.5.peg.1780 | -
fatty-acid--CoA ligase (octadecenoate) | ATP + CoA + octadecenoate (n-C18:1) ⇌ AMP + Octadecenoyl-CoA (n-C18:1CoA) + Diphosphate | cytosol | - | 545696.5.peg.1777 or 545696.5.peg.1780 | -
fatty-acid--CoA ligase (ANTEISO15) | ATP + CoA + Fatty acid (Anteiso-C15:0) ⇌ fa4coa,Anteiso-C15:0 CoA Anteisopentadecanoyl-CoA + AMP + Diphosphate | cytosol | - | 545696.5.peg.1777 or 545696.5.peg.1780 | -
fatty-acid--CoA ligase (ANTEISO17) | ATP + CoA + Fatty acid (Anteiso-C17:0) ⇌ fa12coa,Anteiso-C17:0 CoA Anteisoheptadecanoyl-CoA + AMP + Diphosphate | cytosol | - | 545696.5.peg.1777 or 545696.5.peg.1780 | -
fatty-acid--CoA ligase (ISO14) | ATP + CoA + Fatty acid (Iso-C14:0) ⇌ AMP + fa1coa,Iso-C14:0 CoA Isotetradecanoyl-CoA + Diphosphate | cytosol | - | 545696.5.peg.1777 or 545696.5.peg.1780 | -
fatty-acid--CoA ligase (ISO15) | ATP + CoA + Fatty acid (Iso-C15:0) ⇌ AMP + fa3coa,Iso-C15:0 CoA Isopentadecanoyl-CoA + Diphosphate | cytosol | - | 545696.5.peg.1777 or 545696.5.peg.1780 | -
fatty-acid--CoA ligase (ISO16) | ATP + CoA + Fatty acid (iso-C16:0) ⇌ AMP + fa6coa,Iso-C16:0 CoA Isohexadecanoyl-CoA + Diphosphate | cytosol | - | 545696.5.peg.1777 or 545696.5.peg.1780 | -
fatty-acid--CoA ligase (ISO17) | ATP + CoA + Fatty acid (Iso-C17:0) ⇌ AMP + fa11coa, Iso-C17:0 CoA Isoheptadecanoyl-CoA + Diphosphate | cytosol | - | 545696.5.peg.1777 or 545696.5.peg.1780 | -

Genes: 545696.5.peg.1430, 545696.5.peg.1609, 545696.5.peg.2606, 545696.5.peg.3175, 545696.5.peg.665, 545696.5.peg.1777, 545696.5.peg.1780